Glyoxylate and dicarboxylate metabolism in Prevotella buccae ATCC 33574
Subsystem of AGORA 1.03 Prevotella buccae ATCC 33574, a genome-scale metabolic model of Prevotella buccae ATCC 33574. It holds 3 reactions and 4 genes.

reaction | equation | compartment | EC | gene rule | PMID
GCALDL: Glycoaldehyde:CO2 ligase | CO2 + glycolaldehyde -> H+ + 3-hydroxypyruvate | cytosol | - | g.3531.peg.2058 | -
GLYCK2: Glycerate Kinase | ATP + D-glycerate -> D-Glycerate 2-phosphate + ADP + H+ | cytosol | 2.7.1.165, 2.7.1.31 | g.3531.peg.1136 | -
PGLYCP: Phosphoglycolate Phosphatase | 2-phosphonatoglycolate(3-) + H2O -> glycolate + phosphate | cytosol | 3.1.3.18 | g.3531.peg.928 or g.3531.peg.1148 | -

Genes: g.3531.peg.2058, g.3531.peg.1136, g.3531.peg.928, g.3531.peg.1148